universe_cyanobacteria (cdanielmachado/carveme): Valine, leucine, and isoleucine metabolism
Organism: an organism or community that the file does not name
29 reactions.
The model file names no subsystems; reactions are grouped by the subsystem or pathway that their identifiers have in BiGG, VMH, KEGG or MetaCyc, so a group may be only a fragment of its pathway.

- (S)-3-Hydroxyisobutyryl-CoA + H2O → 3-Hydroxy-2-methylpropanoate + CoA + H+ in the cytosol. 3-hydroxyisobutyryl-CoA hydrolase (EC 3.1.2.4), no gene assigned.
- 3-Hydroxy-2-methylpropanoate + NAD+ → H+ + (S)-Methylmalonate semialdehyde + NADH in the cytosol. 3-hydroxyisobutyrate dehydrogenase (EC 1.1.1.35), no gene assigned.
- L-Alanine + (S)-Methylmalonate semialdehyde ⇌ L-3-Amino-isobutanoate + Pyruvate in the cytosol. L 3 aminoisobutyrate transaminase, no gene assigned.
- 2-Oxobutanoate + H+ + Pyruvate → (S)-2-Aceto-2-hydroxybutanoate + CO2 in the cytosol. 2-aceto-2-hydroxybutanoate synthase (EC 2.2.1.6), no gene assigned.
- (S)-2-Aceto-2-hydroxybutanoate + H+ + NADPH ⇌ (R)-2,3-Dihydroxy-3-methylpentanoate + NADP+ in the cytosol. Ketol-acid reductoisomerase (2-Acetolactate) (EC 1.1.1.86), no gene assigned.
- (R)-2,3-Dihydroxy-3-methylpentanoate → (S)-3-Methyl-2-oxopentanoate + H2O in the cytosol. Dihydroxy-acid dehydratase (2,3-dihydroxy-3-methylpentanoate) (EC 4.2.1.9), no gene assigned.
- H2O + L-Isoleucine + NAD+ ⇌ (S)-3-Methyl-2-oxopentanoate + H+ + NADH + Ammonium in the cytosol. Valine dehydrogenase, no gene assigned.
- 2-Oxoglutarate + L-Isoleucine ⇌ (S)-3-Methyl-2-oxopentanoate + L-Glutamate in the cytosol. Isoleucine transaminase (EC 2.6.1.42), no gene assigned.
- 2-Oxoglutarate + L-Leucine ⇌ 4-Methyl-2-oxopentanoate + L-Glutamate in the cytosol. Leucine transaminase (EC 2.6.1.42, 2.6.1.6, 2.6.1.67), no gene assigned.
- 4-Methyl-2-oxopentanoate + L-Glutamate → 2-Oxoglutarate + L-Leucine in the cytosol. Leucine transaminase (irreversible) (EC 2.6.1.42, 2.6.1.6, 2.6.1.67), no gene assigned.
- 2-Oxoglutarate + L-Valine ⇌ 3-Methyl-2-oxobutanoate + L-Glutamate in the cytosol. Valine transaminase (EC 2.6.1.42, 2.6.1.6), no gene assigned.
- 3-Methyl-2-oxobutanoate + Acetyl-CoA + H2O → 3-Carboxy-3-hydroxy-4-methylpentanoate + CoA + H+ in the cytosol. 2-isopropylmalate synthase (EC 2.3.3.13), no gene assigned.
- 2-Isopropylmaleate + H2O ⇌ 3-Carboxy-3-hydroxy-4-methylpentanoate in the cytosol. 2-isopropylmalate hydratase (EC 4.2.1.33), no gene assigned.
- H2O + NAD+ + L-Valine ⇌ 3-Methyl-2-oxobutanoate + H+ + NADH + Ammonium in the cytosol. Valine dehydrogenase (EC 1.4.1.23, 1.4.1.9), no gene assigned.
- 3-Methyl-2-oxobutanoate + L-Alanine ⇌ Pyruvate + L-Valine in the cytosol. Valine-pyruvate aminotransferase (EC 2.6.1.66), no gene assigned.
- H+ + 2 Pyruvate → (S)-2-Acetolactate + CO2 in the cytosol. Acetolactate synthase (EC 2.2.1.6), no gene assigned.
- (R)-2,3-Dihydroxy-3-methylbutanoate + NADP+ ⇌ (S)-2-Acetolactate + H+ + NADPH in the cytosol. Ketol-acid reductoisomerase (2,3-dihydroxy-3-methylbutanoate) (EC 1.1.1.383, 1.1.1.86), no gene assigned.
- H2O + L-Leucine + NAD+ ⇌ 4-Methyl-2-oxopentanoate + H+ + NADH + Ammonium in the cytosol. L leucine dehydrogenase (EC 1.4.1.9), no gene assigned.
- 2 Isobutyryl-CoA + O2 → 2 2-Methylprop-2-enoyl-CoA + 2 H2O in the cytosol. Acyl CoA dehydrogenase  isobutyryl CoA (EC 1.3.99.2), no gene assigned.
- (R)-2,3-Dihydroxy-3-methylbutanoate → 3-Methyl-2-oxobutanoate + H2O in the cytosol. Dihydroxy-acid dehydratase (2,3-dihydroxy-3-methylbutanoate) (EC 4.2.1.9), no gene assigned.
- 2 methylbutyraldehyde + NADH ⇌ H+ + Isobutanol + NAD+ in the cytosol. IBHH, no gene assigned.
- 3-Carboxy-2-hydroxy-4-methylpentanoate + NAD+ → 3-Carboxy-4-methyl-2-oxopentanoate + H+ + NADH in the cytosol. 3-isopropylmalate dehydrogenase (EC 1.1.1.85), no gene assigned.
- 3-Carboxy-4-methyl-2-oxopentanoate + H+ → 4-Methyl-2-oxopentanoate + CO2 in the cytosol. 2-Oxo-4-methyl-3-carboxypentanoate decarboxylation (EC 1.1.1.85), no gene assigned.
- 3-Carboxy-2-hydroxy-4-methylpentanoate ⇌ 2-Isopropylmaleate + H2O in the cytosol. 3-isopropylmalate dehydratase (EC 4.2.1.33), no gene assigned.
- 3-Methylbutanoic acid + ATP + CoA → AMP + Isovaleryl-CoA + Diphosphate in the cytosol. Isovaleryl CoA synthetase, no gene assigned.
- FAD + 2-methylbutanoyl-CoA → Trans-2-Methylbut-2-enoyl-CoA + FADH2 + 4 H+ in the cytosol. MB2CFO, no gene assigned.
- 2-Methyl-3-oxopropanoate + CoA + NAD+ → CO2 + NADH + Propanoyl-CoA in the cytosol. Methylmalonate semialdehyde dehydrogenase (EC 1.2.1.27), no gene assigned.
- L-Threonine → 2-Oxobutanoate + Ammonium in the cytosol. L-threonine deaminase (EC 4.3.1.19), no gene assigned.
- 2-Oxobutanoate + Hydroxy ethyl Thiamin diphosphate → (S)-2-Aceto-2-hydroxybutanoate + Thiamine diphosphate in the cytosol. Isoleucine biosynthesi step i, no gene assigned.